Pathway: Peptidoglycan biosynthesis - Hydrogenophaga sp. PAMC20947
KEGG pathway hyc00550
Organism: Hydrogenophaga sp. PAMC20947 (Prokaryotes > Bacteria > Betaproteobacteria > Hydrogenophaga)
Derived from the reference map by orthology, which does not show that the pathway is active here.
Class: Metabolism > Glycan biosynthesis and metabolism

[Reactions]
* UDP-N-acetyl-alpha-D-glucosamine => UDP-N-acetyl-3-(1-carboxyvinyl)-D-glucosamine. Phosphoenolpyruvate + UDP-N-acetyl-alpha-D-glucosamine <=> UDP-N-acetyl-3-(1-carboxyvinyl)-D-glucosamine + Orthophosphate (R00660, EC 2.5.1.7). Catalysed by UDP-N-acetylglucosamine 1-carboxyvinyltransferase: murA (E5678_12225).
* UDP-N-acetyl-3-(1-carboxyvinyl)-D-glucosamine => UDP-N-acetylmuramate. UDP-N-acetylmuramate + NAD+ <=> UDP-N-acetyl-3-(1-carboxyvinyl)-D-glucosamine + NADH + H+ (R03191, EC 1.3.1.98). Catalysed by UDP-N-acetylmuramate dehydrogenase: murB (E5678_10495).
* UDP-N-acetylmuramate => UDP-N-acetylmuramoyl-L-alanine. ATP + UDP-N-acetylmuramate + L-Alanine <=> ADP + Orthophosphate + UDP-N-acetylmuramoyl-L-alanine (R03193, EC 6.3.2.8). Catalysed by UDP-N-acetylmuramate--alanine ligase: E5678_20460.
* UDP-N-acetylmuramoyl-L-alanine => UDP-N-acetylmuramoyl-L-alanyl-D-glutamate. ATP + UDP-N-acetylmuramoyl-L-alanine + D-Glutamate <=> ADP + Orthophosphate + UDP-N-acetylmuramoyl-L-alanyl-D-glutamate (R02783, EC 6.3.2.9). Catalysed by UDP-N-acetylmuramoylalanine--D-glutamate ligase: murD (E5678_20445).
* UDP-N-acetylmuramoyl-L-alanyl-gamma-D-glutamyl-L-lysine + D-Alanyl-D-alanine => UDPMurNAc(oyl-L-Ala-D-gamma-Glu-L-Lys-D-Ala-D-Ala). ATP + UDP-N-acetylmuramoyl-L-alanyl-gamma-D-glutamyl-L-lysine + D-Alanyl-D-alanine <=> ADP + Orthophosphate + UDPMurNAc(oyl-L-Ala-D-gamma-Glu-L-Lys-D-Ala-D-Ala) (R04573, EC 6.3.2.10). Catalysed by UDP-N-acetylmuramoyl-tripeptide--D-alanyl-D-alanine ligase: murF (E5678_20435).
* UDPMurNAc(oyl-L-Ala-D-gamma-Glu-L-Lys-D-Ala-D-Ala) + di-trans,poly-cis-Undecaprenyl phosphate => MurAc(oyl-L-Ala-D-gamma-Glu-L-Lys-D-Ala-D-Ala)-diphospho-undecaprenol. UDPMurNAc(oyl-L-Ala-D-gamma-Glu-L-Lys-D-Ala-D-Ala) + di-trans,poly-cis-Undecaprenyl phosphate <=> UMP + MurAc(oyl-L-Ala-D-gamma-Glu-L-Lys-D-Ala-D-Ala)-diphospho-undecaprenol (R05629, EC 2.7.8.13). Catalysed by phospho-N-acetylmuramoyl-pentapeptide-transferase: E5678_20440.
* MurAc(oyl-L-Ala-D-gamma-Glu-L-Lys-D-Ala-D-Ala)-diphospho-undecaprenol => Undecaprenyl-diphospho-N-acetylmuramoyl-(N-acetylglucosamine)-L-alanyl-gamma-D-glutamyl-L-lysyl-D-alanyl-D-alanine. MurAc(oyl-L-Ala-D-gamma-Glu-L-Lys-D-Ala-D-Ala)-diphospho-undecaprenol + UDP-N-acetyl-alpha-D-glucosamine <=> Undecaprenyl-diphospho-N-acetylmuramoyl-(N-acetylglucosamine)-L-alanyl-gamma-D-glutamyl-L-lysyl-D-alanyl-D-alanine + UDP (R05662, EC 2.4.1.227). Catalysed by UDP-N-acetylglucosamine--N-acetylmuramyl-(pentapeptide) pyrophosphoryl-undecaprenol N-acetylglucosamine transferase: murG (E5678_20455).
* UDP-N-acetylmuramoyl-L-alanyl-D-glutamate => UDP-N-acetylmuramoyl-L-alanyl-gamma-D-glutamyl-meso-2,6-diaminopimelate. ATP + UDP-N-acetylmuramoyl-L-alanyl-D-glutamate + meso-2,6-Diaminoheptanedioate <=> ADP + Orthophosphate + UDP-N-acetylmuramoyl-L-alanyl-gamma-D-glutamyl-meso-2,6-diaminopimelate (R02788, EC 6.3.2.13). Catalysed by UDP-N-acetylmuramoyl-L-alanyl-D-glutamate--2,6-diaminopimelate ligase: E5678_20430.
* UDP-N-acetylmuramoyl-L-alanyl-gamma-D-glutamyl-meso-2,6-diaminopimelate + D-Alanyl-D-alanine => UDP-N-acetylmuramoyl-L-alanyl-D-glutamyl-6-carboxy-L-lysyl-D-alanyl-D-alanine. ATP + UDP-N-acetylmuramoyl-L-alanyl-gamma-D-glutamyl-meso-2,6-diaminopimelate + D-Alanyl-D-alanine <=> ADP + Orthophosphate + UDP-N-acetylmuramoyl-L-alanyl-D-glutamyl-6-carboxy-L-lysyl-D-alanyl-D-alanine (R04617, EC 6.3.2.10). Catalysed by UDP-N-acetylmuramoyl-tripeptide--D-alanyl-D-alanine ligase: murF.
* UDP-N-acetylmuramoyl-L-alanyl-D-glutamyl-6-carboxy-L-lysyl-D-alanyl-D-alanine + di-trans,poly-cis-Undecaprenyl phosphate => Undecaprenyl-diphospho-N-acetylmuramoyl-L-alanyl-D-glutamyl-meso-2,6-diaminopimeloyl-D-alanyl-D-alanine. UDP-N-acetylmuramoyl-L-alanyl-D-glutamyl-6-carboxy-L-lysyl-D-alanyl-D-alanine + di-trans,poly-cis-Undecaprenyl phosphate <=> UMP + Undecaprenyl-diphospho-N-acetylmuramoyl-L-alanyl-D-glutamyl-meso-2,6-diaminopimeloyl-D-alanyl-D-alanine (R05630, EC 2.7.8.13). Catalysed by phospho-N-acetylmuramoyl-pentapeptide-transferase: E5678_20440.
* Undecaprenyl-diphospho-N-acetylmuramoyl-L-alanyl-D-glutamyl-meso-2,6-diaminopimeloyl-D-alanyl-D-alanine => Undecaprenyl-diphospho-N-acetylmuramoyl-(N-acetylglucosamine)-L-alanyl-D-glutamyl-meso-2,6-diaminopimeloyl-D-alanyl-D-alanine. Undecaprenyl-diphospho-N-acetylmuramoyl-L-alanyl-D-glutamyl-meso-2,6-diaminopimeloyl-D-alanyl-D-alanine + UDP-N-acetyl-alpha-D-glucosamine <=> Undecaprenyl-diphospho-N-acetylmuramoyl-(N-acetylglucosamine)-L-alanyl-D-glutamyl-meso-2,6-diaminopimeloyl-D-alanyl-D-alanine + UDP (R05032, EC 2.4.1.227). Catalysed by UDP-N-acetylglucosamine--N-acetylmuramyl-(pentapeptide) pyrophosphoryl-undecaprenol N-acetylglucosamine transferase: murG.
* UDP-N-acetyl-3-(1-carboxyvinyl)-D-glucosamine => UDP-N-acetylmuramate. UDP-N-acetylmuramate + NADP+ <=> UDP-N-acetyl-3-(1-carboxyvinyl)-D-glucosamine + NADPH + H+ (R03192, EC 1.3.1.98). Catalysed by UDP-N-acetylmuramate dehydrogenase: murB.
* D-Alanine <=> D-Alanyl-D-alanine. ATP + 2 D-Alanine <=> ADP + Orthophosphate + D-Alanyl-D-alanine (R01150, EC 6.3.2.4). Catalysed by D-alanine-D-alanine ligase: E5678_20465.
* trans,trans-Farnesyl diphosphate => di-trans,poly-cis-Undecaprenyl diphosphate. trans,trans-Farnesyl diphosphate + 8 Isopentenyl diphosphate <=> di-trans,poly-cis-Undecaprenyl diphosphate + 8 Diphosphate (R06447, EC 2.5.1.31). Catalysed by undecaprenyl diphosphate synthase: uppS (E5678_03705).
* di-trans,poly-cis-Undecaprenyl diphosphate => di-trans,poly-cis-Undecaprenyl phosphate. di-trans,poly-cis-Undecaprenyl diphosphate + H2O <=> di-trans,poly-cis-Undecaprenyl phosphate + Orthophosphate (R05627, EC 3.6.1.27). Catalysed by undecaprenyl-diphosphatase: E5678_09650.

[Other genes on the map]
* E5678_20510: biosynthetic peptidoglycan transglycosylase [K03814; EC 2.4.99.28]
* E5678_08130: PBP1A family penicillin-binding protein [K05366; EC 2.4.99.28, 3.4.16.4]
* E5678_12340: penicillin-binding protein 1A [K05366; EC 2.4.99.28, 3.4.16.4]
* pbpC (E5678_19115): penicillin-binding protein 1C [K05367; EC 2.4.99.28]
* ftsW (E5678_20450): putative lipid II flippase FtsW [K03588; EC 2.4.99.28]
* rodA (E5678_20530): rod shape-determining protein RodA [K05837; EC 2.4.99.28]
* mrdA (E5678_16325): penicillin-binding protein 2 [K05515; EC 3.4.16.4]
* E5678_20425: penicillin-binding protein 2 [K03587; EC 3.4.16.4]
* E5678_16025: D-alanyl-D-alanine carboxypeptidase [K07258; EC 3.4.16.4]
* dacB (E5678_19020): D-alanyl-D-alanine carboxypeptidase/D-alanyl-D-alanine-endopeptidase [K07259; EC 3.4.16.4, 3.4.21.-]
